One subsystem of C_acetobutylicum (DriesClose/Validation-PaRMMoSaHN), a genome-scale metabolic model of an organism or community that the file does not name: 33 reactions.

1. Butanoate:CoA ligase (AMP-forming), EC 6.2.1.3
   ATP + CoA + Butyrate → PPi + H+ + AMP + Butyryl-CoA  (cytosol)

2. Palmitate:CoA ligase (AMP-forming), EC 6.2.1.3
   ATP + CoA + Palmitate → PPi + H+ + AMP + Palmitoyl-CoA  (cytosol)

3. FACOAL140(ISO), EC 6.2.1.3
   ATP + CoA + fa1 → PPi + AMP + fa1coa  (cytosol)

4. FACOAL150(anteiso), EC 6.2.1.3
   ATP + CoA + fa4 → PPi + AMP + fa4coa  (cytosol)

5. FACOAL150(ISO), EC 6.2.1.3
   ATP + CoA + fa3 → PPi + AMP + fa3coa  (cytosol)

6. FACOAL160(ISO), EC 6.2.1.3
   ATP + CoA + fa6 → PPi + AMP + fa6coa  (cytosol)

7. FACOAL170(anteiso), EC 6.2.1.3
   ATP + CoA + fa12 → PPi + AMP + fa12coa  (cytosol)

8. FACOAL170(ISO), EC 6.2.1.3
   ATP + CoA + fa11 → PPi + AMP + fa11coa  (cytosol)

9. acyl-coenzyme A ligase, EC 6.2.1.3
   ATP + CoA + Myristic acid → PPi + H+ + AMP + Myristoyl-CoA  (cytosol)

10. fatty-acid-CoA ligase (decanoate transport via vectoral Co-A coupling), EC 6.2.1.3
   ATP [cytosol] + CoA [cytosol] + H+ [extracellular space] + Decanoate [extracellular space] → PPi [cytosol] + 2 H+ [cytosol] + AMP [cytosol] + Decanoyl-CoA [cytosol]

11. fatty-acid-CoA ligase (dodecanoate transport via vectoral Co-A coupling), EC 6.2.1.3
   ATP [cytosol] + CoA [cytosol] + H+ [extracellular space] + ddca [extracellular space] → PPi [cytosol] + 2 H+ [cytosol] + AMP [cytosol] + Lauroyl-CoA [cytosol]

12. fatty-acid-CoA ligase (tetradecanoate transport via vectoral Co-A coupling), EC 6.2.1.3
   ATP [cytosol] + CoA [cytosol] + H+ [extracellular space] + Myristic acid [extracellular space] → PPi [cytosol] + 2 H+ [cytosol] + AMP [cytosol] + Myristoyl-CoA [cytosol]

13. fatty-acid-CoA ligase (tetradecenoate transport via vectoral Co-A coupling), EC 6.2.1.3
   ATP [cytosol] + CoA [cytosol] + H+ [extracellular space] + tetradecenoate [extracellular space] → PPi [cytosol] + H+ [cytosol] + AMP [cytosol] + Tetradecenoyl-CoA [cytosol]

14. fatty-acid-CoA ligase (hexadecanoate transport via vectoral Co-A coupling), EC 6.2.1.3
   ATP [cytosol] + CoA [cytosol] + H+ [extracellular space] + Palmitate [extracellular space] → PPi [cytosol] + 2 H+ [cytosol] + AMP [cytosol] + Palmitoyl-CoA [cytosol]

15. fatty-acid-CoA ligase (hexadecenoate transport via vectoral Co-A coupling), EC 6.2.1.3
   ATP [cytosol] + CoA [cytosol] + H+ [extracellular space] + hexadecenoate [extracellular space] → PPi [cytosol] + H+ [cytosol] + AMP [cytosol] + Hexadecenoyl-CoA [cytosol]

16. fatty-acid-CoA ligase (octadecanoate transport via vectoral Co-A coupling), EC 6.2.1.3
   ATP [cytosol] + CoA [cytosol] + H+ [extracellular space] + ocdca [extracellular space] → PPi [cytosol] + 2 H+ [cytosol] + AMP [cytosol] + strcoa [cytosol]

17. fatty-acid-CoA ligase (octadecenoate transport via vectoral Co-A coupling), EC 6.2.1.3
   ATP [cytosol] + CoA [cytosol] + H+ [extracellular space] + octadecenoate [extracellular space] → PPi [cytosol] + H+ [cytosol] + AMP [cytosol] + Octadecenoyl-CoA [cytosol]

18. fatty-acid-CoA ligase (hexanoate transport via vectoral Co-A coupling), EC 6.2.1.3
   ATP [cytosol] + CoA [cytosol] + H+ [extracellular space] + Hexanoate [extracellular space] → PPi [cytosol] + 2 H+ [cytosol] + AMP [cytosol] + Hexanoyl-CoA [cytosol]

19. fatty-acid-CoA ligase (octanoate transport via vectoral Co-A coupling), EC 6.2.1.3
   ATP [cytosol] + CoA [cytosol] + H+ [extracellular space] + octanoate [extracellular space] → PPi [cytosol] + 2 H+ [cytosol] + AMP [cytosol] + Octanoyl-CoA [cytosol]

20. octanoyl-CoA ligase, EC 6.2.1.3
   ATP + CoA + octanoate → PPi + H+ + AMP + Octanoyl-CoA  (cytosol)

21. fatty-acid--CoA ligase (octadecynoate), EC 6.2.1.3
   ATP + CoA + octadecynoate → PPi + AMP + Octadecynoyl-CoA  (cytosol)

22. acyl-coenzyme A ligase, EC 6.2.1.3
   ATP + CoA + ocdca → PPi + H+ + AMP + strcoa  (cytosol)

23. acyl-coenzyme A ligase, EC 6.2.1.3
   ATP + CoA + ddca → PPi + H+ + AMP + Lauroyl-CoA  (cytosol)

24. fatty-acid--CoA ligase (decanoate), peroxisomal, EC 6.2.1.3
   ATP + CoA + Decanoate → PPi + H+ + AMP + Decanoyl-CoA  (cytosol)

25. fatty-acid--CoA ligase (Iso-C16:1), EC 6.2.1.3
   ATP + CoA + Fatty acid (Iso-C16:1) ⇌ PPi + H+ + AMP + Iso-C16:1 CoA  (cytosol)

26. fatty-acid--CoA ligase (anteiso-C17:1), EC 6.2.1.3
   ATP + CoA + Fatty acid (Anteiso-C17:1) ⇌ PPi + H+ + AMP + Anteiso-C17:1 CoA  (cytosol)

27. fatty-acid--CoA ligase (Iso-C17:1), EC 6.2.1.3
   ATP + CoA + Fatty acid (Iso-C17:1) ⇌ PPi + H+ + AMP + Iso-C17:1 CoA  (cytosol)

28. fatty-acid--CoA ligase (Iso-C14:0), EC 6.2.1.3
   ATP + CoA + fa1 → PPi + AMP + Iso-C14:0 CoA  (cytosol)

29. fatty-acid--CoA ligase (anteiso-C15:0), EC 6.2.1.3
   ATP + CoA + fa4 → PPi + AMP + Anteiso-C15:0 CoA  (cytosol)

30. fatty-acid--CoA ligase (Iso-C15:0), EC 6.2.1.3
   ATP + CoA + fa3 → PPi + AMP + Iso-C15:0 CoA  (cytosol)

31. fatty-acid--CoA ligase (Iso-C16:0), EC 6.2.1.3
   ATP + CoA + fa6 → PPi + AMP + Iso-C16:0 CoA  (cytosol)

32. fatty-acid--CoA ligase (Iso-C17:0), EC 6.2.1.3
   ATP + CoA + fa11 → PPi + AMP + Iso-C17:0 CoA  (cytosol)

33. acyl coa transferase (c18:1(c9)), EC 6.2.1.3
   ATP + CoA + Oleate → PPi + H+ + AMP + cis-octadec-9-enoyl-coa  (cytosol)

Subsystem: phosphatidylcholine acyl editing